One subsystem of Sco4, a genome-scale metabolic model of Streptomyces coelicolor A3(2): 1 reaction.

- D-glucaro-1,5-lactone -> D-glucaro-1,4-lactone in the cytoplasm. RXN-15905, no gene assigned.

Subsystem: D-glucuronate degradation II